One subsystem of The Consensus Genome-Scale Metabolic Model of Yeast (hongzhonglu/digital_cell_course), a genome-scale metabolic model of Saccharomyces cerevisiae S288C: 4 reactions and 1 gene.

1. 4-hydroxybenzoate formation
   4-hydroxybenzoyl-CoA + H2O → 4-hydroxybenzoate + coenzyme A + H+  (mitochondrion)
   Evidence: PMID 11583838
   KEGG R01301; MetaNetX MNXR95011

2. geranylgeranyltranstransferase
   geranylgeranyl diphosphate + isopentenyl diphosphate → diphosphate + pentaprenyl diphosphate  (cytoplasm)
   Evidence: PMID 15792955
   KEGG R07475; MetaNetX MNXR100137

3. chorismate pyruvate lyase
   chorismate → 4-hydroxybenzoate + pyruvate  (cytoplasm)
   KEGG R01302; MetaNetX MNXR96711

4. NADPH2:quinone oxidoreductase, EC 1.6.5.5
   H+ + NADPH + 2 quinone ⇌ NADP(+) + 2 1,4-benzosemiquinone  (cytoplasm)
   Genes: ZTA1 [YBR046C]
   KEGG R02364; MetaNetX MNXR107466
   Note: added after new annotation (PR #142)

Subsystem: Ubiquinone and other terpenoid-quinone biosynthesis